# De Novo Triacylglycerol Biosynthesis TG(18:3(6Z,9Z,12Z)/22:4(7Z,10Z,13Z,16Z)/20:3(8Z,11Z,14Z)) (SMP0159606, PW161275)

Organism: Bos taurus
Category: Metabolite Pathway / Metabolic
Propagated by homology from SMP0033368

## Summary
A triglyceride (TG, triacylglycerol, TAG, or triacylglyceride) is an ester derived from glycerol and three fatty acids. Triglycerides are the main constituents of body fat in humans and other animals, as well as vegetable fat. They are also present in the blood to enable the bidirectional transference of adipose fat and blood glucose from the liver, and are a major component of human skin oils. (Wikipedia) De novo biosynthesis of triglycerides is also known as the phosphatidic acid pathway, and it is mainly associated with the liver and adipose tissue. All membrane-localized enzymes are coloured dark green in the image. First, dihydroxyacetone phosphate (or glycerone phosphate) from glycolysis is used by the cytosolic enzyme glycerol-3-phosphate dehydrogenase [NAD(+)] to synthesize sn-glycerol 3-phosphate. Second, the mitochondrial outer membrane enzyme glycerol-3-phosphate acyltransferase esterifies an acyl-group to the sn-1 position of sn-glycerol 3-phosphate to form 1-acyl-sn-glycerol 3-phosphate (lysophosphatidic acid or LPA). The next three steps are localized to the endoplasmic reticulum membrane. The enzyme 1-acyl-sn-glycerol-3-phosphate acyltransferase converts LPA into phosphatidic acid (1,2-diacyl-sn-glycerol 3-phosphate) by esterifying an acyl-group to the sn-2 position of the glycerol backbone. Next, magnesium-dependent phosphatidate phosphatase catalyzes the conversion of phosphatidic acid into diacylglycerol. Last, the enzyme diacylglycerol O-acyltransferase synthesizes triacylglycerol from diacylglycerol and a fatty acyl-CoA.

## Reactions among these elements
1. Dihydroxyacetone phosphate + NADH => Glycerol 3-phosphate + NAD; catalysed by Glycerol-3-phosphate dehydrogenase [NAD(+)], cytoplasmic (GPD1)
2. γ-Linolenoyl-CoA + Glycerol 3-phosphate => Coenzyme A + LysoPA(18:3(6Z,9Z,12Z)/0:0); catalysed by Glycerol-3-phosphate acyltransferase (GNPAT)
3. LysoPA(18:3(6Z,9Z,12Z)/0:0) + Adrenoyl-CoA => Coenzyme A + PA(18:3(6Z,9Z,12Z)/22:4(7Z,10Z,13Z,16Z)); catalysed by 1-Acyl-sn-glycerol-3-phosphate acyltransferase (AGPAT1)
4. PA(18:3(6Z,9Z,12Z)/22:4(7Z,10Z,13Z,16Z)) + Water => DG(18:3(6Z,9Z,12Z)/22:4(7Z,10Z,13Z,16Z)/0:0) + Phosphate; catalysed by Phosphatidate phosphatase
5. DG(18:3(6Z,9Z,12Z)/22:4(7Z,10Z,13Z,16Z)/0:0) + Dihomo-γ-Linolenoyl-CoA => TG(18:3(6Z,9Z,12Z)/22:4(7Z,10Z,13Z,16Z)/20:3(8Z,11Z,14Z)) + Coenzyme A; catalysed by Diacylglycerol O-acyltransferase

## Proteins
Glycerol-3-phosphate dehydrogenase [NAD(+)], cytoplasmic (GPD1, Q5EA88)

## Metabolites
Adrenoyl-CoA; Coenzyme A; DG(18:3(6Z,9Z,12Z)/22:4(7Z,10Z,13Z,16Z)/0:0); Dihomo-γ-Linolenoyl-CoA; Dihydroxyacetone phosphate; Glycerol 3-phosphate; Hydrogen Ion; LysoPA(18:3(6Z,9Z,12Z)/0:0); NAD; NADH; PA(18:3(6Z,9Z,12Z)/22:4(7Z,10Z,13Z,16Z)); Phosphate; TG(18:3(6Z,9Z,12Z)/22:4(7Z,10Z,13Z,16Z)/20:3(8Z,11Z,14Z)); Water; γ-Linolenoyl-CoA

## References
PMID 16305752, PMID 16276094, PMID 11860120, PMID 19393038, PMID 11827942, PMID 12077321